# Pentose phosphate pathway - Staphylococcus aureus subsp. aureus ED98
KEGG pathway sad00030
Organism: Staphylococcus aureus subsp. aureus ED98 (Prokaryotes > Bacteria > Bacilli > Staphylococcus)
The steps and any description are KEGG's general ones. This genome's genes are matched to them by orthology.
Class: Metabolism > Carbohydrate metabolism

[Pentose phosphate pathway (Pentose phosphate cycle) (module M00004, complete in this genome)]
Step 1: beta-D-Glucose 6-phosphate => D-Glucono-1,5-lactone 6-phosphate. beta-D-Glucose 6-phosphate + NADP+ <=> D-Glucono-1,5-lactone 6-phosphate + NADPH + H+ (R02736, EC 1.1.1.363, 1.1.1.49). Catalysed by glucose-6-phosphate 1-dehydrogenase: zwf (SAAV_1495). Alternatively: beta-D-Glucose 6-phosphate + NAD+ <=> D-Glucono-1,5-lactone 6-phosphate + NADH + H+ (R10907, EC 1.1.1.363). Catalysed by glucose-6-phosphate 1-dehydrogenase: zwf.
Step 2: D-Glucono-1,5-lactone 6-phosphate => 6-Phospho-D-gluconate. D-Glucono-1,5-lactone 6-phosphate + H2O <=> 6-Phospho-D-gluconate (R02035, EC 3.1.1.31). Catalysed by 6-phosphogluconolactonase: SAAV_1989.
Step 3: 6-Phospho-D-gluconate => D-Ribulose 5-phosphate. 6-Phospho-D-gluconate + NADP+ <=> D-Ribulose 5-phosphate + CO2 + NADPH + H+ (R01528, EC 1.1.1.44). Catalysed by 6-phosphogluconate dehydrogenase: SAAV_1502. Alternatively: 6-Phospho-D-gluconate + NAD+ <=> D-Ribulose 5-phosphate + CO2 + NADH + H+ (R10221, EC 1.1.1.343). Catalysed by 6-phosphogluconate dehydrogenase: SAAV_1502.
Step 4: D-Ribulose 5-phosphate <=> D-Xylulose 5-phosphate (R01529, EC 5.1.3.1). Catalysed by ribulose-phosphate 3-epimerase: rpe (SAAV_1194).
Step 5: From the product of step 3: D-Ribulose 5-phosphate <=> D-Ribose 5-phosphate. D-Ribose 5-phosphate <=> D-Ribulose 5-phosphate (R01056, EC 5.3.1.6). Catalysed by ribose 5-phosphate isomerase A: SAAV_2400.
Step 6: D-Ribose 5-phosphate + D-Xylulose 5-phosphate <=> Sedoheptulose 7-phosphate + D-Glyceraldehyde 3-phosphate. Sedoheptulose 7-phosphate + D-Glyceraldehyde 3-phosphate <=> D-Ribose 5-phosphate + D-Xylulose 5-phosphate (R01641, EC 2.2.1.1). Catalysed by transketolase: tkt (SAAV_1323).
Step 7: Sedoheptulose 7-phosphate + D-Glyceraldehyde 3-phosphate <=> D-Erythrose 4-phosphate + D-Fructose 6-phosphate (R08575, EC 2.2.1.2). Catalysed by transaldolase: tal (SAAV_1791).
Step 8: D-Erythrose 4-phosphate + D-Xylulose 5-phosphate <=> D-Fructose 6-phosphate + D-Glyceraldehyde 3-phosphate. D-Fructose 6-phosphate + D-Glyceraldehyde 3-phosphate <=> D-Erythrose 4-phosphate + D-Xylulose 5-phosphate (R01067, EC 2.2.1.1). Catalysed by transketolase: tkt.
Step 9: D-Fructose 6-phosphate <=> alpha-D-Glucose 6-phosphate. alpha-D-Glucose 6-phosphate <=> D-Fructose 6-phosphate (R13199, EC 5.3.1.9). Catalysed by glucose-6-phosphate isomerase: pgi (SAAV_0923).
Step 10: alpha-D-Glucose 6-phosphate <=> beta-D-Glucose 6-phosphate (R02739, EC 5.3.1.9). Catalysed by glucose-6-phosphate isomerase: pgi.

[Formaldehyde assimilation, ribulose monophosphate pathway (module M00345, complete in this genome)]
Step 1: D-Ribulose 5-phosphate + Formaldehyde <=> D-arabino-Hex-3-ulose 6-phosphate (R05338, EC 4.1.2.43). Catalysed by 3-hexulose-6-phosphate synthase: hxlA (SAAV_0533).
Step 2: D-arabino-Hex-3-ulose 6-phosphate <=> D-Fructose 6-phosphate (R05339, EC 5.3.1.27). Catalysed by 6-phospho-3-hexuloisomerase: SAAV_0534.
Step 3: D-Fructose 6-phosphate => D-Fructose 1,6-bisphosphate. ATP + D-Fructose 6-phosphate <=> ADP + D-Fructose 1,6-bisphosphate (R00756, EC 2.7.1.11). Catalysed by 6-phosphofructokinase 1: pfkA (SAAV_1688).
Step 4: D-Fructose 1,6-bisphosphate <=> D-Glyceraldehyde 3-phosphate. D-Fructose 1,6-bisphosphate <=> Glycerone phosphate + D-Glyceraldehyde 3-phosphate (R01068, EC 4.1.2.13). Catalysed by fructose-bisphosphate aldolase, class I: fdaB (SAAV_2672); fructose-bisphosphate aldolase, class II: fbaA (SAAV_2180).

[Further reactions]
  D-Ribose 5-phosphate <=> 5-Phospho-alpha-D-ribose 1-diphosphate. ATP + D-Ribose 5-phosphate <=> AMP + 5-Phospho-alpha-D-ribose 1-diphosphate (R01049, EC 2.7.6.1). Catalysed by ribose-phosphate pyrophosphokinase: prsA (SAAV_0447).
  D-Fructose 1,6-bisphosphate => D-Fructose 6-phosphate. D-Fructose 1,6-bisphosphate + H2O <=> D-Fructose 6-phosphate + Orthophosphate (R00762, EC 3.1.3.11). Catalysed by fructose-1,6-bisphosphatase III: SAAV_2581.
  alpha-D-Glucose 6-phosphate <=> beta-D-Fructose 6-phosphate (R02740, EC 5.3.1.9). Catalysed by glucose-6-phosphate isomerase: pgi.
  D-Gluconic acid => 6-Phospho-D-gluconate. ATP + D-Gluconic acid <=> ADP + 6-Phospho-D-gluconate (R01737, EC 2.7.1.12). Catalysed by gluconokinase: gntK (SAAV_2571).
  D-Ribose <=> D-Ribose 5-phosphate. ATP + D-Ribose <=> ADP + D-Ribose 5-phosphate (R01051, EC 2.7.1.15). Catalysed by ribokinase: rbsK (SAAV_0236).
  alpha-D-Ribose 1-phosphate <=> D-Ribose 5-phosphate (R01057, EC 5.4.2.2, 5.4.2.7). Catalysed by phosphoglucomutase: SAAV_2558; phosphopentomutase: deoB (SAAV_0107).
  2-Deoxy-D-ribose 1-phosphate <=> 2-Deoxy-D-ribose 5-phosphate (R02749, EC 5.4.2.7). Catalysed by phosphopentomutase: deoB.
  2-Deoxy-D-ribose 5-phosphate <=> D-Glyceraldehyde 3-phosphate. 2-Deoxy-D-ribose 5-phosphate <=> D-Glyceraldehyde 3-phosphate + Acetaldehyde (R01066, EC 4.1.2.4). Catalysed by deoxyribose-phosphate aldolase: deoC1 (SAAV_0106), deoC2 (SAAV_2192).
  Deoxyribose <=> 2-Deoxy-D-ribose 5-phosphate. 2-Deoxy-D-ribose 5-phosphate + ADP <=> Deoxyribose + ATP (R02750, EC 2.7.1.15). Catalysed by ribokinase: rbsK.

[Modules complete in this genome]
  Formaldehyde assimilation, ribulose monophosphate pathway (M00345)
  Pentose phosphate pathway (Pentose phosphate cycle) (M00004)
  PRPP biosynthesis, ribose-5P => PRPP (M00005)
  Pentose phosphate pathway, oxidative phase, glucose-6P => ribulose-5P (M00006)
  Pentose phosphate pathway, non-oxidative phase, fructose-6P => ribose-5P (M00007)
  Pentose phosphate pathway, archaea, fructose-6P => ribose-5P (M00580)
